glycolate and glyoxylate degradation I in an organism or community that the file does not name
Subsystem of BPE_RA11 (Devlin-Moyer/macaw), a genome-scale metabolic model of an organism or community that the file does not name. It holds 3 reactions and 5 genes.

1. glycerate 2-kinase (GKI-RXN), EC 2.7.1.165
   ATP + D-glycerate -> 2-phospho-D-glycerate + ADP + H+  (system)
   Genes: BP3332

2. tartronate semialdehyde reductase (RXN0-5289)
   D-glycerate + NAD+ <-> NADH + H+ + tartronate semialdehyde  (system)
   Genes: BP3053

3. glycolate dehydrogenase;glycolate oxidase (GLYCOLATEDEHYDRO-RXN), EC 1.1.99.14
   an oxidized electron carrier + glycolate -> A(H2) + glyoxylate  (system)
   Genes: BP2903 or BP2904 or BP2905

Genes: BP3332, BP3053, BP2903, BP2904, BP2905